Ubiquinone and other terpenoid-quinone biosynthesis in Gardnerella vaginalis
Subsystem of 2702.95 (emmamglass/bacterialvaginosis_interactions), a genome-scale metabolic model of Gardnerella vaginalis. It holds 3 reactions and 5 genes.
The model file names no subsystems; reactions are grouped by the subsystem or pathway that their identifiers have in BiGG, VMH, KEGG or MetaCyc, so a group may be only a fragment of its pathway.
Identifiers like bpsc:BBPC_0404 are KEGG genes, often of other species, which seem to stand in for this genome's matching genes.

1. rxn04673 (rxn04673_c), EC 2.5.1.-
   1-4-Dihydroxy-2-naphthoate + Phytyl diphosphate → Demethylphylloquinone + CO2 + PPi + 2 H+  (cytosol)
   Genes: bpsc:BBPC_0404

2. Tyrosine Transaminase (rxn37937_c), EC 2.6.1.1, 2.6.1.5, 2.6.1.57
   L-Tyrosine + 2-Oxoglutarate ⇌ p-hydroxyphenylpyruvate + L-Glutamate  (cytosol)
   Genes: bgx:ESN35_02905 or mdv:C5Q96_00430 or bgx:ESN35_09405

3. Nadh:Menaquinone Oxidoreductase (rxn11156_c), EC 1.6.5.2
   mql7 + NADH + H+ ⇌ Menaquinol + NAD  (cytosol)
   Genes: rsp:RSP_3025

Genes: bpsc:BBPC_0404, bgx:ESN35_02905, mdv:C5Q96_00430, bgx:ESN35_09405, rsp:RSP_3025